4-deoxy-L-threo-hex-4-enopyranuronate degradation in an organism or community that the file does not name
Subsystem of output_pathwaytools_IAI1 (PaulineGHG/aucomana), a genome-scale metabolic model of an organism or community that the file does not name. It holds 3 reactions and 3 genes.

- 5-dehydro-4-deoxy-D-glucuronate ⇌ 3-deoxy-D-glycero-2,5-hexodiulosonate in the cytosol. 5-keto 4-deoxyuronate isomerase, encoded by ECIAI1_2953.
- 2-dehydro-3-deoxy-D-gluconate + ATP → H+ + 2-dehydro-3-deoxy-D-gluconate 6-phosphate + ADP in the cytosol. ketodeoxygluconokinase, encoded by ECIAI1_3677.
- 2-dehydro-3-deoxy-D-gluconate 6-phosphate → pyruvate + D-glyceraldehyde 3-phosphate in the cytosol. multifunctional 2-keto-3-deoxygluconate 6-phosphate aldolase and 2-keto-4-hydroxyglutarate aldolase and oxaloacetate decarboxylase, encoded by ECIAI1_1923.

Genes: ECIAI1_2953, ECIAI1_3677, ECIAI1_1923